Cardiolipin Biosynthesis CL(10:0/22:0/i-22:0/24:0) (SMP0600983)

Organism: Rattus norvegicus
Category: Metabolite Pathway / Metabolic
Propagated by homology from SMP0179122

Description:
Cardiolipin (CL) is an important component of the inner mitochondrial membrane where it constitutes about 20% of the total lipid composition. It is essential for the optimal function of numerous enzymes that are involved in mitochondrial energy metabolism (Wikipedia). Cardiolipin biosynthesis occurs mainly in the mitochondria, but there also exists an alternative synthesis route for CDP-diacylglycerol that takes place in the endoplasmic reticulum. This second route may supplement this pathway. All membrane-localized enzymes are coloured dark green in the image. First, dihydroxyacetone phosphate (or glycerone phosphate) from glycolysis is used by the cytosolic enzyme glycerol-3-phosphate dehydrogenase [NAD(+)] to synthesize sn-glycerol 3-phosphate. Second, the mitochondrial outer membrane enzyme glycerol-3-phosphate acyltransferase esterifies an acyl-group to the sn-1 position of sn-glycerol 3-phosphate to form 1-acyl-sn-glycerol 3-phosphate (lysophosphatidic acid or LPA). Third, the enzyme 1-acyl-sn-glycerol-3-phosphate acyltransferase converts LPA into phosphatidic acid (PA or 1,2-diacyl-sn-glycerol 3-phosphate) by esterifying an acyl-group to the sn-2 position of the glycerol backbone. PA is then transferred to the inner mitochondrial membrane to continue cardiolipin synthesis. Fourth, magnesium-dependent phosphatidate cytidylyltransferase catalyzes the conversion of PA into CDP-diacylglycerol. Fifth, CDP-diacylglycerol--glycerol-3-phosphate 3-phosphatidyltransferase synthesizes phosphatidylglycerophosphate (PGP). Sixth, phosphatidylglycerophosphatase and protein-tyrosine phosphatase dephosphorylates PGP to form phosphatidylglycerol (PG). Last, cardiolipin synthase catalyzes the synthesis of cardiolipin by transferring a phosphatidyl group from a second CDP-diacylglycerol to PG. It requires a divalent metal cation cofactor.

References:
PMID 15057822, PMID 22673903, PMID 15489334, PMID 15632090